One subsystem of GCF_900478325.1 (allons42/eBiota), a genome-scale metabolic model of an organism or community that the file does not name: 12 reactions and 8 genes.
The model file names no subsystems; reactions are grouped by the subsystem or pathway that their identifiers have in BiGG, VMH, KEGG or MetaCyc, so a group may be only a fragment of its pathway.

1. Murein D,D-carboxypeptidase (murein5p3p) (periplasm), EC 3.4.16.4
   H2O + Two linked disacharide pentapeptide and tripeptide murein units (uncrosslinked, middle of chain) -> D-Alanine + Two linked disacharide tetrapeptide and tripeptide murein units (uncrosslinked, middle of chain)  (periplasm)
   Genes: WP_005662415.1 or WP_011271786.1

2. Murein L,D-carboxypeptidase (murein4p3p) (periplasm), EC 3.4.17.13
   H2O + Two linked disacharide tetrapeptide and tripeptide murein units (uncrosslinked, middle of chain) -> D-Alanine + Two linked disacharide tripeptide murein units (uncrosslinked, middle of chain)  (periplasm)

3. Murein polymerizing transglycosylase
   2 Undecaprenyl-diphospho-N-acetylmuramoyl-(N-acetylglucosamine)-L-ala-D-glu-meso-2,6-diaminopimeloyl-D-ala-D-ala [cytosol] -> 2 H+ [cytosol] + 2 Undecaprenyl diphosphate [cytosol] + Two linked disacharide pentapeptide murein units (uncrosslinked, middle of chain) [periplasm]
   Genes: WP_005655949.1 or WP_105897864.1 or WP_105905476.1 or (WP_005655949.1 and WP_105897864.1) or (WP_005655949.1 and WP_105905476.1)

4. Murein crosslinking transpeptidase 1A:(A2pm->D-ala) (periplasm)
   Two linked disacharide pentapeptide murein units (uncrosslinked, middle of chain) -> D-Alanine + Two disacharide linked murein units, pentapeptide crosslinked tetrapeptide (A2pm->D-ala) (middle of chain)  (periplasm)
   Genes: WP_005649850.1 or WP_105877332.1 or WP_105897864.1 or WP_105905476.1

5. Murein D,D-carboxypeptidase (murein5px4p) (periplasm), EC 3.4.16.4
   H2O + Two disacharide linked murein units, pentapeptide crosslinked tetrapeptide (A2pm->D-ala) (middle of chain) -> D-Alanine + Two disacharide linked murein units, tetrapeptide corsslinked tetrapeptide (A2pm->D-ala) (middle of chain)  (periplasm)
   Genes: WP_005662415.1 or WP_011271786.1

6. Murein L,D-carboxypeptidase (murein5px4p) (periplasm), EC 3.4.17.13
   H2O + Two disacharide linked murein units, pentapeptide crosslinked tetrapeptide (A2pm->D-ala) (middle of chain) -> D-Alanyl-D-alanine + Two disacharide linked murein units, tripeptide crosslinked tetrapeptide (A2pm->D-ala) (middle of chain)  (periplasm)

7. Murein crosslinking transpeptidase 1B:(A2pm->A2pm) (periplasm)
   Two linked disacharide pentapeptide murein units (uncrosslinked, middle of chain) -> D-Alanyl-D-alanine + Two disacharide linked murein units, pentapeptide corsslinked tripeptide (A2pm->A2pm) (middle of chain)  (periplasm)
   Genes: WP_105897864.1 or WP_105905476.1

8. Murein D,D-carboxypeptidase (murein5p5p) (periplasm), EC 3.4.16.4
   H2O + Two linked disacharide pentapeptide murein units (uncrosslinked, middle of chain) -> D-Alanine + Two linked disacharide pentapeptide and tetrapeptide murein units (uncrosslinked, middle of chain)  (periplasm)
   Genes: WP_005662415.1 or WP_011271786.1

9. Murein D,D-carboxypeptidase (murein5p4p) (periplasm), EC 3.4.16.4
   H2O + Two linked disacharide pentapeptide and tetrapeptide murein units (uncrosslinked, middle of chain) -> D-Alanine + Two linked disacharide tetrapeptide murein units (uncrosslinked, middle of chain)  (periplasm)
   Genes: WP_005662415.1 or WP_011271786.1

10. Murein polymerizing transglycosylase 2 (three linked units)
   Undecaprenyl-diphospho-N-acetylmuramoyl-(N-acetylglucosamine)-L-ala-D-glu-meso-2,6-diaminopimeloyl-D-ala-D-ala [cytosol] + Two linked disacharide pentapeptide murein units (uncrosslinked, middle of chain) [periplasm] -> H+ [cytosol] + Undecaprenyl diphosphate [cytosol] + Three linked disacharide pentapeptide murein units (uncrosslinked, middle of chain) [periplasm]
   Genes: WP_005655949.1 or WP_038440336.1 or WP_105897864.1 or WP_105905476.1 or (WP_005655949.1 and WP_105897864.1) or (WP_005655949.1 and WP_105905476.1)

11. Murein crosslinking transpeptidase 1A:(A2pm->D-ala) (periplasm)
   Three linked disacharide pentapeptide murein units (uncrosslinked, middle of chain) -> 2 D-Alanine + Three disacharide linked murein units (pentapeptide crosslinked tetrapeptide (A2pm->D-ala) tetrapeptide corsslinked tetrapeptide (A2pm->D-ala)) (middle of chain)  (periplasm)
   Genes: WP_005649850.1 or WP_105877332.1 or WP_105897864.1 or WP_105905476.1

12. Murein D,D-carboxypeptidase (murein5px4px4p) (periplasm), EC 3.4.16.4
   H2O + Three disacharide linked murein units (pentapeptide crosslinked tetrapeptide (A2pm->D-ala) tetrapeptide corsslinked tetrapeptide (A2pm->D-ala)) (middle of chain) -> D-Alanine + Three disacharide linked murein units (tetrapeptide crosslinked tetrapeptide (A2pm->D-ala) & tetrapeptide corsslinked tetrapeptide (A2pm->D-ala)) (middle of chain)  (periplasm)
   Genes: WP_005662415.1 or WP_011271786.1

Genes: WP_005649850.1, WP_105877332.1, WP_105897864.1, WP_105905476.1, WP_005662415.1, WP_011271786.1, WP_005655949.1, WP_038440336.1

Subsystem: Murein Biosynthesis